Pentose and glucuronate interconversions in Helicobacter pylori BCS100H1
Subsystem of AGORA2 Helicobacter pylori BCS100H1, a genome-scale metabolic model of Helicobacter pylori BCS100H1, version 2.01. It holds 6 reactions and 7 genes.
Reactions are grouped by the subsystem they have in other AGORA2 strains.

1. L-arabinose isomerase (ARAI), EC 5.3.1.4
   L-arabinose <=> L-Ribulose  (cytoplasm)
   Genes: HPBCS100H1_RS03910
   MetaNetX MNXR5440

2. 2-dehydro-3-deoxygluconokinase (DDGLK), EC 2.7.1.178, 2.7.1.45
   2-Dehydro-3-deoxy-D-gluconate + ATP => 2-Dehydro-3-deoxy-D-gluconate 6-phosphate + ADP + H+  (cytoplasm)
   Genes: HPBCS100H1_RS03705

3. D ribose aldose ketose isomerase (DRIBI)
   D-ribose <=> D-ribulose  (cytoplasm)
   Genes: HPBCS100H1_RS04255
   MetaNetX MNXR71594

4. D-Galactono-1,4-lactone hydroxyacylhydrolase (GLHAH)
   gamma-D-Galactonolactone + H2O <=> D-Galactonate + H+  (cytoplasm)
   Genes: WP_000173936.1

5. L-ribulose-5-phosphate 3-epimerase (RB5PE)
   L-Ribulose 5-phosphate <=> L-Xylulose 5-phosphate  (cytoplasm)
   Genes: 981210.3.1156_38.peg
   MetaNetX MNXR5347

6. xylose isomerase (XYLI1), EC 5.3.1.5
   aldehydo-D-xylose <=> D-xylulose  (cytoplasm)
   Genes: WP_000957628.1 or HPBCS100H1_RS06910
   MetaNetX MNXR93714

Genes: HPBCS100H1_RS03910, HPBCS100H1_RS03705, HPBCS100H1_RS04255, WP_000173936.1, 981210.3.1156_38.peg, WP_000957628.1, HPBCS100H1_RS06910